Cell wall biosynthesis in Helicobacter pylori GAM103Bi
Subsystem of AGORA2 Helicobacter pylori GAM103Bi, a genome-scale metabolic model of Helicobacter pylori GAM103Bi, version 2.01. It holds 36 reactions and 26 genes.
Reactions are grouped by the subsystem they have in other AGORA2 strains.

1. R07384 (CDPEAS)
   CMP + 2 H+ + Plasmenylethanolamine ⇌ 1-Alkenyl-2-acylglycerol + CDP-ethanolamine(1-)  (cytoplasm)
   Genes: HMPREF1393_RS02605 or WP_001925687.1
   MetaNetX MNXR17268

2. Ethanolamine ammonia-lyase (ETHAAL), EC 4.3.1.7
   Ethanolamine → Acetaldehyde + Ammonium  (cytoplasm)
   Genes: WP_001926710.1 or HMPREF1393_RS08785
   Rhea 15316; KEGG R00749; MetaNetX MNXR97968

3. glucosamine-1-phosphate N-acetyltransferase (G1PACT), EC 2.3.1.157
   Acetyl-CoA + D-Glucosamine 1-phosphate → N-Acetyl-D-glucosamine 1-phosphate + CoA + H+  (cytoplasm)
   Genes: 1159021.3.1189_5_4.peg
   MetaNetX MNXR2417

4. glutamine synthetase (uaaAgld) (GLNSP1), EC 6.3.1.2
   ATP + Ammonium + Undecaprenyl-diphospho-N-acetylmuramoyl-(N-acetylglucosamine)-L-alanyl-D-glutamyl-L-lysyl-D-alanyl-D-alanine → ADP + H+ + phosphate + Undecaprenyl-diphospho-N-acetylmuramoyl-(N-acetylglucosamine)-L-alanyl-D-glutaminyl-L-lysyl-D-alanyl-D-alanine  (cytoplasm)
   Genes: HMPREF1393_RS02520
   MetaNetX MNXR83019

5. Hexadecanoyl(palmitoyl)-glycerol-3-phosphate O-acyltransferase (HDG3PACT)
   Glycerol 3-phosphate + fa6coa,Iso-C16:0 CoA Isohexadecanoyl-CoA ⇌ 1-hexadecanoyl-sn-glycerol 3-phosphate + CoA  (cytoplasm)
   Genes: WP_025448286.1 or (HMPREF1393_RS04890 and HMPREF1393_RS10120)
   MetaNetX MNXR80496

6. phosphoglucosamine mutase (PGAMT), EC 5.4.2.10
   D-Glucosamine 1-phosphate ⇌ D-Glucosamine 6-phosphate  (cytoplasm)
   Genes: 1159021.3.1478_3.peg or 1159021.3.670_3.peg
   MetaNetX MNXR4183

7. Stearoyl-glycerol-3-phosphate O-acyltransferase (SGAT)
   Glycerol 3-phosphate + Stearoyl-CoA (n-C18:0CoA) → 1-octadecanoyl-sn-glycerol 3-phosphate + CoA  (cytoplasm)
   Genes: WP_025448286.1 or (HMPREF1393_RS10120 and HMPREF1393_RS04890)
   MetaNetX MNXR92341

8. Tetradecanoyl-CoA(myristoyl)-glycerol-3-phosphate O-acyltransferase (TDG3PACT)
   Glycerol 3-phosphate + Tetradecanoyl-CoA (n-C14:0CoA) ⇌ 1-tetradecanoyl-sn-glycerol 3-phosphate + CoA  (cytoplasm)
   Genes: WP_025448286.1 or (HMPREF1393_RS04890 and HMPREF1393_RS10120)
   MetaNetX MNXR28660

9. DTDP-4-Dehydrorhamnose 3, 5-Epimerase (TDPDRE), EC 5.1.3.13
   dTDP-4-dehydro-6-deoxy-alpha-D-glucose(2-) → dTDP-4-dehydro-6-deoxy-L-mannose(2-)  (cytoplasm)
   MetaNetX MNXR74752

10. myristoyl-lipoteichoic acid synthesis (n=24), linked, N-acetylglucosamine substituted (TECA5S140), EC 2.7.8.-
   Myristoyllipoteichoic acid (n=24), linked, unsubstituted + 24 UDP-N-acetyl-alpha-D-glucosamine(2-) ⇌ 24 H+ + Myristoyllipoteichoic acid (n=24), linked, N-acetyl-D-glucosamine + 24 UDP  (cytoplasm)
   Genes: HMPREF1393_RS09040
   MetaNetX MNXR67455

11. palmitoyl-lipoteichoic acid synthesis (n=24), linked, N-acetylglucosamine substituted (TECA5S160), EC 2.7.8.-
   Palmitoyllipoteichoic acid (n=24), linked, unsubstituted + 24 UDP-N-acetyl-alpha-D-glucosamine(2-) ⇌ 24 H+ + Palmitoyllipoteichoic acid (n=24), linked, N-acetyl-D-glucosamine + 24 UDP  (cytoplasm)
   Genes: HMPREF1393_RS09040
   MetaNetX MNXR67454

12. stearoyl-lipoteichoic acid synthesis (n=24), linked, N-acetylglucosamine substituted (TECA5S180), EC 2.7.8.-
   Stearoyllipoteichoic acid (n=24), linked, unsubstituted + 24 UDP-N-acetyl-alpha-D-glucosamine(2-) ⇌ 24 H+ + Stearoyllipoteichoic acid (n=24), linked, N-acetyl-D-glucosamine + 24 UDP  (cytoplasm)
   Genes: HMPREF1393_RS09040
   MetaNetX MNXR67456

13. anteisopentadecanoyl-lipoteichoic acid synthesis (n=24), linked, N-acetylglucosamine substituted (TECA5SAI15), EC 2.7.8.-
   Anteisopentadecanoyllipoteichoic acid (n=24), linked, unsubstituted + 24 UDP-N-acetyl-alpha-D-glucosamine(2-) ⇌ Anteisopentadecanoyllipoteichoic acid (n=24), linked, N-acetyl-D-glucosamine + 24 H+ + 24 UDP  (cytoplasm)
   Genes: HMPREF1393_RS09040
   MetaNetX MNXR67461

14. anteisoheptadecanoyl-lipoteichoic acid synthesis (n=24), linked, N-acetylglucosamine substituted (TECA5SAI17), EC 2.7.8.-
   Anteisoheptadecanoyllipoteichoic acid (n=24), linked, unsubstituted + 24 UDP-N-acetyl-alpha-D-glucosamine(2-) ⇌ Anteisoheptadecanoyllipoteichoic acid (n=24), linked, N-acetyl-D-glucosamine + 24 H+ + 24 UDP  (cytoplasm)
   Genes: HMPREF1393_RS09040
   MetaNetX MNXR67458

15. isotetradecanoyl-lipoteichoic acid synthesis (n=24), linked, N-acetylglucosamine substituted (TECA5SI14), EC 2.7.8.-
   Isotetradecanoyllipoteichoic acid (n=24), linked, unsubstituted + 24 UDP-N-acetyl-alpha-D-glucosamine(2-) ⇌ 24 H+ + Isotetradecanoyllipoteichoic acid (n=24), linked, N-acetyl-D-glucosamine + 24 UDP  (cytoplasm)
   Genes: HMPREF1393_RS09040
   MetaNetX MNXR67459

16. isopentadecanoyl-lipoteichoic acid synthesis (n=24), linked, N-acetylglucosamine substituted (TECA5SI15), EC 2.7.8.-
   Isopentadecanoyllipoteichoic acid (n=24), linked, unsubstituted + 24 UDP-N-acetyl-alpha-D-glucosamine(2-) ⇌ 24 H+ + Isopentadecanoyllipoteichoic acid (n=24), linked, N-acetyl-D-glucosamine + 24 UDP  (cytoplasm)
   Genes: HMPREF1393_RS09040
   MetaNetX MNXR67460

17. isohexadecanoyl-lipoteichoic acid synthesis (n=24), linked, N-acetylglucosamine substituted (TECA5SI16), EC 2.7.8.-
   Isohexadecanoyllipoteichoic acid (n=24), linked, unsubstituted + 24 UDP-N-acetyl-alpha-D-glucosamine(2-) ⇌ 24 H+ + Isohexadecanoyllipoteichoic acid (n=24), linked, N-acetyl-D-glucosamine + 24 UDP  (cytoplasm)
   Genes: HMPREF1393_RS09040
   MetaNetX MNXR67462

18. isoheptadecanoyl-lipoteichoic acid synthesis (n=24), linked, N-acetylglucosamine substituted (TECA5SI17), EC 2.7.8.-
   Isoheptadecanoyllipoteichoic acid (n=24), linked, unsubstituted + 24 UDP-N-acetyl-alpha-D-glucosamine(2-) ⇌ 24 H+ + Isoheptadecanoyllipoteichoic acid (n=24), linked, N-acetyl-D-glucosamine + 24 UDP  (cytoplasm)
   Genes: HMPREF1393_RS09040
   MetaNetX MNXR67457

19. UDP-N-acetylenolpyruvoylglucosamine reductase (UAPGR), EC 1.1.1.158
   H+ + NADPH + UDP-N-acetyl-3-O-(1-carboxyvinyl)-D-glucosamine → NADP+ + UDP-N-acetylmuramate  (cytoplasm)
   Genes: HMPREF1393_RS03890 or WP_001925942.1
   MetaNetX MNXR55988

20. UDP-N-acetylmuramoyl-L-alanine synthetase (UAMAS), EC 6.3.2.8
   L-alanine + ATP + UDP-N-acetylmuramate → ADP + H+ + phosphate + UDP-N-acetylmuramoyl-L-alanine  (cytoplasm)
   Genes: HMPREF1393_RS05195 or WP_001926799.1
   MetaNetX MNXR55986

21. UDP-N-acetylmuramoyl-L-alanyl-D-glutamate synthetase (UAMAGS), EC 6.3.2.9
   ATP + D-Glutamate + UDP-N-acetylmuramoyl-L-alanine → ADP + H+ + phosphate + UDP-N-acetylmuramoyl-L-alanyl-D-glutamate  (cytoplasm)
   Genes: WP_001925685.1 or HMPREF1393_RS02600
   MetaNetX MNXR5205

22. UDP-N-acetylmuramoyl-L-alanyl-D-glutamate:L-lysine ligase (AMAGLL)
   ATP + L-lysine + UDP-N-acetylmuramoyl-L-alanyl-D-glutamate ⇌ ADP + H+ + phosphate + UDP-N-acetylmuramoyl-L-alanyl-alpha-D-glutamyl-L-lysine  (cytoplasm)
   Genes: WP_001948348.1 or HMPREF1393_RS06380

23. UDP-N-acetylmuramoyl-L-alanyl-D-glutamyl-meso-2,6-diaminopimelate synthetase (UAAGDS), EC 6.3.2.13
   meso-2,6-Diaminoheptanedioate + ATP + UDP-N-acetylmuramoyl-L-alanyl-D-glutamate → ADP + H+ + phosphate + UDP-N-acetylmuramoyl-L-alanyl-D-gamma-glutamyl-meso-2,6-diaminopimelate  (cytoplasm)
   Genes: HMPREF1393_RS04810
   MetaNetX MNXR5186

24. UDP-N-acetylmuramoyl-L-alanyl-D-glutamyl-meso-2,6-diaminopimeloyl-D-alanyl-D-alanine synthetase (UGMDDS), EC 6.3.2.15
   D-Alanyl-D-alanine + ATP + UDP-N-acetylmuramoyl-L-alanyl-D-gamma-glutamyl-meso-2,6-diaminopimelate → ADP + H+ + phosphate + UDP-N-acetylmuramoyl-L-alanyl-D-glutamyl-meso-2,6-diaminopimeloyl-D-alanyl-D-alanine  (cytoplasm)
   MetaNetX MNXR5251

25. phospho-N-acetylmuramoyl-pentapeptide-transferase (meso-2,6-diaminopimelate) (PAPPT3), EC 2.7.8.13
   Undecaprenyl phosphate + UDP-N-acetylmuramoyl-L-alanyl-D-glutamyl-meso-2,6-diaminopimeloyl-D-alanyl-D-alanine → Undecaprenyl-diphospho-N-acetylmuramoyl-L-alanyl-D-glutamyl-meso-2,6-diaminopimeloyl-D-alanyl-D-alanine + UMP  (cytoplasm)
   Genes: HMPREF1393_RS02605 or WP_001925687.1
   MetaNetX MNXR4101

26. UDP-N-acetylglucosamine-N-acetylmuramyl-(pentapeptide)pyrophosphoryl-undecaprenol N-acetylglucosamine transferase (UAGPT3), EC 2.4.1.227
   UDP-N-acetyl-alpha-D-glucosamine(2-) + Undecaprenyl-diphospho-N-acetylmuramoyl-L-alanyl-D-glutamyl-meso-2,6-diaminopimeloyl-D-alanyl-D-alanine → H+ + Undecaprenyl-diphospho-N-acetylmuramoyl-(N-acetylglucosamine)-L-ala-D-glu-meso-2,6-diaminopimeloyl-D-ala-D-ala + UDP  (cytoplasm)
   Genes: WP_001926224.1 or HMPREF1393_RS06010
   MetaNetX MNXR55985

27. glutamine synthetase (uaagmda) (GLNSP3), EC 6.3.1.2
   ATP + Ammonium + Undecaprenyl-diphospho-N-acetylmuramoyl-(N-acetylglucosamine)-L-ala-D-glu-meso-2,6-diaminopimeloyl-D-ala-D-ala → ADP + H+ + phosphate + Undecaprenyl-diphospho-N-acetylmuramoyl-(N-acetylglucosamine)-L-alanyl-D-glutaminyl-meso-2,6-diaminopimeloyl-D-alanyl-D-alanine  (cytoplasm)
   Genes: HMPREF1393_RS02520
   MetaNetX MNXR83021

28. Peptidoglycan subunit synthesis (PEPGLY)
   Peptidoglycan polymer (n-1 subunits) + H+ + Undecaprenyl-diphospho-N-acetylmuramoyl-(N-acetylglucosamine)-L-ala-D-glu-meso-2,6-diaminopimeloyl-D-ala-D-ala → Peptidoglycan polymer (n subunits) + CO2 + Undecaprenyl diphosphate  (cytoplasm)
   Genes: HMPREF1393_RS05315
   MetaNetX MNXR67415

29. undecaprenyl-diphosphatase (UDCPDP), EC 3.6.1.27
   H2O + Undecaprenyl diphosphate → H+ + phosphate + Undecaprenyl phosphate  (cytoplasm)
   MetaNetX MNXR55989

30. UDP-N-acetylglucosamine:undecaprenylphosphate N-acetylglucosamine -1-phosphate transferase (ACGAMT), EC 2.7.8.33
   UDP-N-acetyl-alpha-D-glucosamine(2-) + Undecaprenyl phosphate → UMP + Undecaprenyl diphospho N-acetyl-glucosamine  (cytoplasm)
   Genes: HMPREF1393_RS09040
   MetaNetX MNXR81467

31. phospho-N-acetylmuramoyl-pentapeptide-transferase (gamma-glutamate) (PAPPT2), EC 2.7.8.13
   UDP-N-acetylmuramoyl-L-alanyl-gamma-D-glutamyl-L-lysyl-D-alanyl-D-alanine + Undecaprenyl phosphate → Undecaprenyl-diphospho-N-acetylmuramoyl-L-alanyl-gamma-D-glutamyl-L-lysyl-D-alanyl-D-alanine + UMP  (cytoplasm)
   Genes: WP_001925687.1 or HMPREF1393_RS02605
   MetaNetX MNXR55822

32. UDP-N-acetylglucosamine-N-acetylmuramyl-(pentapeptide)pyrophosphoryl-undecaprenol N-acetylglucosamine transferase (UAGPT2), EC 2.4.1.227
   Undecaprenyl-diphospho-N-acetylmuramoyl-L-alanyl-gamma-D-glutamyl-L-lysyl-D-alanyl-D-alanine + UDP-N-acetyl-alpha-D-glucosamine(2-) → H+ + Undecaprenyl-diphospho-N-acetylmuramoyl-(N-acetylglucosamine)-L-alanyl-gamma-D-glutamyl-L-lysyl-D-alanyl-D-alanine + UDP  (cytoplasm)
   Genes: HMPREF1393_RS06010 or WP_001926224.1
   MetaNetX MNXR55984

33. glutamine synthetase (uaaGgla) (GLNSP2), EC 6.3.1.2
   ATP + Ammonium + Undecaprenyl-diphospho-N-acetylmuramoyl-(N-acetylglucosamine)-L-alanyl-gamma-D-glutamyl-L-lysyl-D-alanyl-D-alanine → ADP + H+ + phosphate + Undecaprenyl-diphospho-N-acetylmuramoyl-(N-acetylglucosamine)-L-alanyl-D-isoglutaminyl-L-lysyl-D-alanyl-D-alanine  (cytoplasm)
   Genes: HMPREF1393_RS02520
   MetaNetX MNXR83020

34. UDP-N-acetylmuramate:NADP+ oxidoreductase (UAPGRx)
   H+ + NADH + UDP-N-acetyl-3-O-(1-carboxyvinyl)-D-glucosamine → NAD+ + UDP-N-acetylmuramate  (cytoplasm)
   Genes: WP_001925942.1

35. Undecaprenyl diphosphate synthase (UDCPDPS), EC 2.5.1.31
   Farnesyl diphosphate + 8 Isopentenyl diphosphate → 8 Diphosphate + Undecaprenyl diphosphate  (cytoplasm)
   Genes: HMPREF1393_RS06885
   MetaNetX MNXR55990

36. URFGTT, EC 2.1.1.-
   2-Octaprenyl-6-methoxy-1,4-benzoquinone + S-Adenosyl-L-methionine → 2-Octaprenyl-3-methyl-6-methoxy-1,4-benzoquinone + S-Adenosyl-L-homocysteine + H+  (cytoplasm)
   Genes: 1159021.3.1270_13.peg
   MetaNetX MNXR56039

Genes: HMPREF1393_RS09040, WP_001948348.1, HMPREF1393_RS06380, HMPREF1393_RS02605, WP_001925687.1, WP_001926710.1, HMPREF1393_RS08785, 1159021.3.1189_5_4.peg, HMPREF1393_RS02520, WP_025448286.1, HMPREF1393_RS04890, HMPREF1393_RS10120, HMPREF1393_RS05315, 1159021.3.1478_3.peg, 1159021.3.670_3.peg, HMPREF1393_RS04810, HMPREF1393_RS06010, WP_001926224.1, WP_001925685.1, HMPREF1393_RS02600, HMPREF1393_RS05195, WP_001926799.1, HMPREF1393_RS03890, WP_001925942.1, HMPREF1393_RS06885, 1159021.3.1270_13.peg